reference_database_400 (csiro/PLUM): Methionine Metabolism
Organism: Pseudomonas aeruginosa PAO1
4 reactions and 2 genes.
The model file names no subsystems; reactions are grouped by the subsystem or pathway that their identifiers have in BiGG, VMH, KEGG or MetaCyc, so a group may be only a fragment of its pathway.

1. homoserine O-succinyltransferase (HSST), EC 2.3.1.46
   Succinyl-CoA + L-Homoserine => O-Succinyl-L-homoserine + CoA  (cytosol)
   Genes: metX

2. O-succinylhomoserine lyase (L-cysteine) (SHSL1), EC 2.5.1.48
   L-Cysteine + O-Succinyl-L-homoserine => L-Cystathionine + H+ + Succinate  (cytosol)
   Genes: PA0400

3. cystathionine g-lyase (CYSTGL), EC 4.4.1.1
   L-Cystathionine + H2O => 2-Oxobutanoate + L-Cysteine + Ammonium  (cytosol)
   Genes: PA0400

4. Homocysteine Methyltransferase (HCYSMT2), EC 2.1.1.10
   S-Methyl-L-methionine + L-Homocysteine => H+ + 2 L-Methionine  (cytosol)